# Biosynthesis of secondary metabolites - Picosynechococcus sp. PCC 73109 (part 3 of 3)
KEGG pathway syv01110
Organism: Picosynechococcus sp. PCC 73109 (Prokaryotes > Bacteria > Cyanobacteriota > Picosynechococcus)
Genes are placed on KEGG's reference pathway by orthology. The organism may not use every step.
Only part of this genome's gene assignments is listed here.

Further reactions:
* 2-Phospho-D-glycerate <=> 3-Phospho-D-glycerate (R01518, EC 5.4.2.12). Catalysed by 2,3-bisphosphoglycerate-independent phosphoglycerate mutase: AWQ23_11140.
* Ammonia <=> L-Glutamine. L-Glutamine + H2O <=> L-Glutamate + Ammonia (R00256, EC 3.5.1.2, 6.3.5.5). Catalysed by carbamoyl-phosphate synthase large subunit: carB; carbamoyl-phosphate synthase small subunit: AWQ23_12490; phosphoribosylformylglycinamidine synthase subunit PurQ / glutaminase: AWQ23_07935.
* L-Proline <=> (S)-1-Pyrroline-5-carboxylate. L-Proline + NAD+ <=> (S)-1-Pyrroline-5-carboxylate + NADH + H+ (R01248, EC 1.5.1.2). Catalysed by pyrroline-5-carboxylate reductase: AWQ23_09650.
* L-Proline <=> (S)-1-Pyrroline-5-carboxylate. L-Proline + NADP+ <=> (S)-1-Pyrroline-5-carboxylate + NADPH + H+ (R01251, EC 1.5.1.2). Catalysed by pyrroline-5-carboxylate reductase: AWQ23_09650.
* L-Proline <=> (S)-1-Pyrroline-5-carboxylate. L-Proline + Quinone <=> (S)-1-Pyrroline-5-carboxylate + Hydroquinone (R01253, EC 1.5.5.2). Catalysed by RHH-type transcriptional regulator, proline utilization regulon repressor / proline dehydrogenase / delta 1-pyrroline-5-carboxylate dehydrogenase: AWQ23_05500.
* ATP + Glycerol <=> ADP + sn-Glycerol 3-phosphate (R00847, EC 2.7.1.30). Catalysed by glycerol kinase: AWQ23_14175.
* Links Triacylglycerol and 1,2-Diacyl-sn-glycerol. Triacylglycerol + H2O <=> 1,2-Diacyl-sn-glycerol + Fatty acid (R02250, EC 3.1.1.3). Catalysed by triacylglycerol lipase: AWQ23_07390.
* Phosphatidate <=> CDP-diacylglycerol. CTP + Phosphatidate <=> Diphosphate + CDP-diacylglycerol (R01799, EC 2.7.7.41). Catalysed by phosphatidate cytidylyltransferase: AWQ23_12365.
* Phosphatidate <=> 1-Acyl-sn-glycerol 3-phosphate. Phosphatidate + CoA <=> 1-Acyl-sn-glycerol 3-phosphate + Acyl-CoA (R02241, EC 2.3.1.51). Catalysed by 1-acyl-sn-glycerol-3-phosphate acyltransferase: AWQ23_11935.
* 1,2-Diacyl-sn-glycerol <=> Phosphatidate. ATP + 1,2-Diacyl-sn-glycerol <=> ADP + Phosphatidate (R02240, EC 2.7.1.107). Catalysed by diacylglycerol kinase (ATP): AWQ23_09030.
* Links Triacylglycerol and 1,2-Diacyl-sn-glycerol. Triacylglycerol + CoA <=> 1,2-Diacyl-sn-glycerol + Acyl-CoA (R02251, EC 2.3.1.20). Catalysed by diacylglycerol/phytol O-acyltransferase: AWQ23_04750.
* ADP <=> ATP. ATP + NDP <=> ADP + Nucleoside triphosphate (R00331, EC 2.7.4.6). Catalysed by nucleoside-diphosphate kinase: AWQ23_04225.
* L-Glutamate 5-semialdehyde <=> L-Glutamyl 5-phosphate. L-Glutamate 5-semialdehyde + Orthophosphate + NADP+ <=> L-Glutamyl 5-phosphate + NADPH + H+ (R03313, EC 1.2.1.41). Catalysed by glutamate-5-semialdehyde dehydrogenase: AWQ23_03080, AWQ23_13030.
* N-Acetyl-L-glutamate 5-semialdehyde <=> N-Acetyl-L-glutamate 5-phosphate. N-Acetyl-L-glutamate 5-semialdehyde + Orthophosphate + NADP+ <=> N-Acetyl-L-glutamate 5-phosphate + NADPH + H+ (R03443, EC 1.2.1.38). Catalysed by N-acetyl-gamma-glutamyl-phosphate reductase: argC (AWQ23_10535).
* S-Adenosylmethioninamine + Putrescine <=> Spermidine. S-Adenosylmethioninamine + Putrescine <=> 5'-Methylthioadenosine + Spermidine (R01920, EC 2.5.1.16). Catalysed by spermidine synthase: AWQ23_11380.
* L-Ornithine <=> L-Proline. L-Ornithine <=> L-Proline + Ammonia (R00671, EC 4.3.1.12). Catalysed by arginine dihydrolase / ornithine cyclodeaminase: AWQ23_01510.
* sn-Glycerol 3-phosphate <=> Glycerone phosphate. sn-Glycerol 3-phosphate + NAD+ <=> Glycerone phosphate + NADH + H+ (R00842, EC 1.1.1.94). Catalysed by glycerol-3-phosphate dehydrogenase (NAD(P)+): AWQ23_14250.
* sn-Glycerol 3-phosphate <=> Glycerone phosphate. sn-Glycerol 3-phosphate + NADP+ <=> Glycerone phosphate + NADPH + H+ (R00844, EC 1.1.1.94). Catalysed by glycerol-3-phosphate dehydrogenase (NAD(P)+): AWQ23_14250.
* sn-Glycerol 3-phosphate <=> Glycerone phosphate. sn-Glycerol 3-phosphate + FAD <=> Glycerone phosphate + FADH2 (R00848, EC 1.1.5.3). Catalysed by glycerol-3-phosphate dehydrogenase: AWQ23_14245.
* sn-Glycerol 3-phosphate <=> 1-Acyl-sn-glycerol 3-phosphate. Acyl phosphate + sn-Glycerol 3-phosphate <=> 1-Acyl-sn-glycerol 3-phosphate + Orthophosphate (R12241, EC 2.3.1.275). Catalysed by acyl phosphate:glycerol-3-phosphate acyltransferase: AWQ23_05200.
* D-Ribulose 5-phosphate <=> D-Xylulose 5-phosphate (R01529, EC 5.1.3.1). Catalysed by ribulose-phosphate 3-epimerase: AWQ23_01770.
* 2-Polyprenyl-6-methoxyphenol <=> 2-Polyprenyl-6-methoxy-1,4-benzoquinone. 2-Polyprenyl-6-methoxyphenol + Oxygen <=> 2-Polyprenyl-6-methoxy-1,4-benzoquinone + H2O (R08773, EC 1.14.13.-). Catalysed by 2-octaprenyl-6-methoxyphenol hydroxylase: AWQ23_09785.
* D-Fructose 6-phosphate <=> D-Fructose 1,6-bisphosphate. ATP + D-Fructose 6-phosphate <=> ADP + D-Fructose 1,6-bisphosphate (R00756, EC 2.7.1.11). Catalysed by ATP-dependent phosphofructokinase / diphosphate-dependent phosphofructokinase: AWQ23_00980.
* D-Fructose 1,6-bisphosphate <=> Glycerone phosphate + D-Glyceraldehyde 3-phosphate (R01068, EC 4.1.2.13). Catalysed by fructose-bisphosphate aldolase, class II: AWQ23_06940; fructose-bisphosphate aldolase, class I: AWQ23_00050.
* D-Glyceraldehyde 3-phosphate <=> Glycerone phosphate (R01015, EC 5.3.1.1). Catalysed by triosephosphate isomerase (TIM): AWQ23_03140.
* D-Glyceraldehyde 3-phosphate <=> 3-Phospho-D-glyceroyl phosphate. D-Glyceraldehyde 3-phosphate + Orthophosphate + NAD+ <=> 3-Phospho-D-glyceroyl phosphate + NADH + H+ (R01061, EC 1.2.1.12, 1.2.1.59). Catalysed by glyceraldehyde 3-phosphate dehydrogenase (phosphorylating): AWQ23_13430; glyceraldehyde-3-phosphate dehydrogenase (NAD(P)+) (phosphorylating): AWQ23_00670.
* D-Glyceraldehyde 3-phosphate <=> 3-Phospho-D-glyceroyl phosphate. D-Glyceraldehyde 3-phosphate + Orthophosphate + NADP+ <=> 3-Phospho-D-glyceroyl phosphate + NADPH + H+ (R01063, EC 1.2.1.59). Catalysed by glyceraldehyde-3-phosphate dehydrogenase (NAD(P)+) (phosphorylating): AWQ23_00670.
* D-Glyceraldehyde 3-phosphate + D-Fructose 6-phosphate <=> D-Erythrose 4-phosphate + D-Xylulose 5-phosphate. D-Fructose 6-phosphate + D-Glyceraldehyde 3-phosphate <=> D-Erythrose 4-phosphate + D-Xylulose 5-phosphate (R01067, EC 2.2.1.1). Catalysed by transketolase: AWQ23_05255.
* D-Glyceraldehyde 3-phosphate + Sedoheptulose 7-phosphate <=> D-Xylulose 5-phosphate + D-Ribose 5-phosphate. Sedoheptulose 7-phosphate + D-Glyceraldehyde 3-phosphate <=> D-Ribose 5-phosphate + D-Xylulose 5-phosphate (R01641, EC 2.2.1.1). Catalysed by transketolase: AWQ23_05255.
* D-Ribose 5-phosphate <=> 5-Phospho-alpha-D-ribose 1-diphosphate. ATP + D-Ribose 5-phosphate <=> AMP + 5-Phospho-alpha-D-ribose 1-diphosphate (R01049, EC 2.7.6.1). Catalysed by ribose-phosphate pyrophosphokinase: AWQ23_13580.
* D-Ribose 5-phosphate <=> D-Ribulose 5-phosphate (R01056, EC 5.3.1.6). Catalysed by ribose 5-phosphate isomerase A: AWQ23_06520.
* D-Glyceraldehyde 3-phosphate + Sedoheptulose 7-phosphate <=> D-Erythrose 4-phosphate + D-Fructose 6-phosphate. Sedoheptulose 7-phosphate + D-Glyceraldehyde 3-phosphate <=> D-Erythrose 4-phosphate + D-Fructose 6-phosphate (R08575, EC 2.2.1.2). Catalysed by transaldolase: AWQ23_07485, AWQ23_12765.
* D-Fructose 6-phosphate <=> D-Fructose 1,6-bisphosphate. D-Fructose 1,6-bisphosphate + H2O <=> D-Fructose 6-phosphate + Orthophosphate (R00762, EC 3.1.3.11). Catalysed by fructose-1,6-bisphosphatase I: AWQ23_01795; fructose-1,6-bisphosphatase II / sedoheptulose-1,7-bisphosphatase: AWQ23_06685.
* D-Fructose 6-phosphate <=> D-Fructose 1,6-bisphosphate. Diphosphate + D-Fructose 6-phosphate <=> Orthophosphate + D-Fructose 1,6-bisphosphate (R00764, EC 2.7.1.90). Catalysed by ATP-dependent phosphofructokinase / diphosphate-dependent phosphofructokinase: AWQ23_00980.
* 2-Oxoadipate <=> Glutaryl-CoA. 2-Oxoadipate + CoA + NAD+ <=> Glutaryl-CoA + CO2 + NADH + H+ (R01933, EC 1.2.1.-). Catalysed by dihydrolipoyl dehydrogenase: AWQ23_05790.
* Indole <=> L-Tryptophan. L-Serine + Indole <=> L-Tryptophan + H2O (R00674, EC 4.2.1.20). Catalysed by tryptophan synthase alpha chain: AWQ23_02970; tryptophan synthase beta chain: AWQ23_01635.
* S-Adenosyl-L-methionine <=> S-Adenosylmethioninamine. S-Adenosyl-L-methionine + H+ <=> S-Adenosylmethioninamine + CO2 (R00178, EC 4.1.1.50). Catalysed by S-adenosylmethionine decarboxylase: AWQ23_02300.
* L-Arginine <=> Agmatine. L-Arginine <=> Agmatine + CO2 (R00566, EC 4.1.1.19). Catalysed by arginine decarboxylase: AWQ23_09215.
* Agmatine <=> Putrescine. Agmatine + H2O <=> Putrescine + Urea (R01157, EC 3.5.3.11). Catalysed by agmatinase: AWQ23_05705, AWQ23_08960.
* Isocitrate <=> Oxalosuccinate. Isocitrate + NADP+ <=> Oxalosuccinate + NADPH + H+ (R01899, EC 1.1.1.42). Catalysed by isocitrate dehydrogenase: AWQ23_04355.
* Oxalosuccinate <=> 2-Oxoglutarate. Oxalosuccinate <=> 2-Oxoglutarate + CO2 (R00268, EC 1.1.1.42). Catalysed by isocitrate dehydrogenase: AWQ23_04355.
* alpha-D-Glucose 6-phosphate <=> beta-D-Glucose 6-phosphate (R02739, EC 5.1.3.15, 5.3.1.9). Catalysed by glucose-6-phosphate 1-epimerase: AWQ23_02410; glucose-6-phosphate isomerase: pgi (AWQ23_04975).
* beta-D-Glucose 6-phosphate <=> D-Glucono-1,5-lactone 6-phosphate. beta-D-Glucose 6-phosphate + NADP+ <=> D-Glucono-1,5-lactone 6-phosphate + NADPH + H+ (R02736, EC 1.1.1.363, 1.1.1.49). Catalysed by glucose-6-phosphate 1-dehydrogenase: AWQ23_07480.
* D-Glucono-1,5-lactone 6-phosphate <=> 6-Phospho-D-gluconate. D-Glucono-1,5-lactone 6-phosphate + H2O <=> 6-Phospho-D-gluconate (R02035, EC 3.1.1.31). Catalysed by 6-phosphogluconolactonase: AWQ23_04800.
* 6-Phospho-D-gluconate <=> D-Ribulose 5-phosphate. 6-Phospho-D-gluconate + NADP+ <=> D-Ribulose 5-phosphate + CO2 + NADPH + H+ (R01528, EC 1.1.1.44). Catalysed by 6-phosphogluconate dehydrogenase: AWQ23_01285.
* 6-Phospho-D-gluconate <=> D-Ribulose 5-phosphate. 6-Phospho-D-gluconate + NAD+ <=> D-Ribulose 5-phosphate + CO2 + NADH + H+ (R10221, EC 1.1.1.343). Catalysed by 6-phosphogluconate dehydrogenase: AWQ23_01285.
* beta-D-Glucose 6-phosphate <=> D-Glucono-1,5-lactone 6-phosphate. beta-D-Glucose 6-phosphate + NAD+ <=> D-Glucono-1,5-lactone 6-phosphate + NADH + H+ (R10907, EC 1.1.1.363). Catalysed by glucose-6-phosphate 1-dehydrogenase: AWQ23_07480.
* alpha-D-Glucose 6-phosphate <=> beta-D-Fructose 6-phosphate (R02740, EC 5.3.1.9). Catalysed by glucose-6-phosphate isomerase: pgi.
* alpha-D-Glucose 6-phosphate <=> D-Fructose 6-phosphate (R13199, EC 5.3.1.9). Catalysed by glucose-6-phosphate isomerase: pgi.
* D-Glucose 6-phosphate <=> D-Glucose. ATP + D-Glucose <=> ADP + D-Glucose 6-phosphate (R00299, EC 2.7.1.2). Catalysed by glucokinase: AWQ23_12150.
* D-Glucose 6-phosphate <=> D-Fructose 6-phosphate (R00771, EC 5.3.1.9). Catalysed by glucose-6-phosphate isomerase: pgi.
* 1D-myo-Inositol 3-phosphate <=> myo-Inositol. 1D-myo-Inositol 3-phosphate + H2O <=> myo-Inositol + Orthophosphate (R01187, EC 3.1.3.25). Catalysed by myo-inositol-1(or 4)-monophosphatase: AWQ23_03275, AWQ23_03680.
* Starch <=> D-Glucose 1-phosphate. Starch + Orthophosphate <=> Amylose + D-Glucose 1-phosphate (R02111, EC 2.4.1.1). Catalysed by glycogen phosphorylase: AWQ23_02560, AWQ23_10705; 4-alpha-glucanotransferase: AWQ23_01800.
* Succinate <=> Succinyl-CoA. ATP + Succinate + CoA <=> ADP + Orthophosphate + Succinyl-CoA (R00405, EC 6.2.1.5). Catalysed by succinyl-CoA synthetase alpha subunit: AWQ23_04610; succinyl-CoA synthetase beta subunit: AWQ23_04615.
* Succinate <=> Fumarate. Quinone + Succinate <=> Hydroquinone + Fumarate (R02164, EC 1.3.5.1). Catalysed by succinate dehydrogenase flavoprotein subunit: AWQ23_12820; succinate dehydrogenase iron-sulfur subunit: AWQ23_05630; succinate dehydrogenase cytochrome b subunit: AWQ23_04340.
* L-Threonine <=> 2-Oxobutanoate. L-Threonine <=> 2-Oxobutanoate + Ammonia (R00996, EC 4.3.1.19). Catalysed by threonine dehydratase: AWQ23_08285.
* gamma-Carotene <=> Chlorobactene. gamma-Carotene + 2 Acceptor <=> Chlorobactene + 2 Reduced acceptor (R07541, EC 1.3.99.39). Catalysed by carotenoid phi-ring synthase / carotenoid chi-ring synthase: AWQ23_06415.
* (3R,2'S)-Myxol 2'-alpha-L-fucoside <=> (3S,2'S)-4-Ketomyxol 2'-alpha-L-fucoside. (3R,2'S)-Myxol 2'-alpha-L-fucoside + 2 Reduced acceptor + 2 Oxygen <=> (3S,2'S)-4-Ketomyxol 2'-alpha-L-fucoside + 2 Acceptor + 3 H2O (R07557, EC 1.14.99.64). Catalysed by beta-carotene/zeaxanthin 4-ketolase: AWQ23_14010.
* Geranyl diphosphate <=> all-trans-Nonaprenyl diphosphate. Geranyl diphosphate + 7 Isopentenyl diphosphate <=> all-trans-Nonaprenyl diphosphate + 7 Diphosphate (R09250, EC 2.5.1.84). Catalysed by all-trans-nonaprenyl-diphosphate synthase: AWQ23_03060.
* Links 3'-Hydroxyechinenone and Phoenicoxanthin. 3'-Hydroxyechinenone + 2 Reduced acceptor + 2 Oxygen <=> Phoenicoxanthin + 2 Acceptor + 3 H2O (R07566, EC 1.14.99.64). Catalysed by beta-carotene/zeaxanthin 4-ketolase: AWQ23_14010.
* Adonixanthin <=> Astaxanthin. Adonixanthin + 2 Reduced acceptor + 2 Oxygen <=> Astaxanthin + 2 Acceptor + 3 H2O (R07573, EC 1.14.99.64). Catalysed by beta-carotene/zeaxanthin 4-ketolase: AWQ23_14010.
* 3-Hydroxyechinenone <=> Phoenicoxanthin. 3-Hydroxyechinenone + 2 Reduced acceptor + 2 Oxygen <=> Phoenicoxanthin + 2 Acceptor + 3 H2O (R07567, EC 1.14.99.63). Catalysed by beta-carotene/zeaxanthin 4-ketolase: AWQ23_14010.
* Zeaxanthin <=> Adonixanthin. Zeaxanthin + 2 Reduced acceptor + 2 Oxygen <=> Adonixanthin + 2 Acceptor + 3 H2O (R07571, EC 1.14.99.64). Catalysed by beta-carotene/zeaxanthin 4-ketolase: AWQ23_14010.
* Links beta-Cryptoxanthin and 3'-Hydroxyechinenone. beta-Cryptoxanthin + 2 Reduced acceptor + 2 Oxygen <=> 3'-Hydroxyechinenone + 2 Acceptor + 3 H2O (R07564, EC 1.14.99.63). Catalysed by beta-carotene/zeaxanthin 4-ketolase: AWQ23_14010.
* beta-Cryptoxanthin <=> 3-Hydroxyechinenone. beta-Cryptoxanthin + 2 Reduced acceptor + 2 Oxygen <=> 3-Hydroxyechinenone + 2 Acceptor + 3 H2O (R07565, EC 1.14.99.64). Catalysed by beta-carotene/zeaxanthin 4-ketolase: AWQ23_14010.
* Penicillin <=> Penicilloic acid. Penicillin + H2O <=> Penicilloic acid (R06363, EC 3.5.2.6). Catalysed by beta-lactamase class A: AWQ23_06485.
* Fe-coproporphyrin III <=> Coproporphyrin III. Fe-coproporphyrin III + 2 H+ <=> Coproporphyrin III + Fe2+ (R11329, EC 4.99.1.9). Catalysed by protoporphyrin/coproporphyrin ferrochelatase: AWQ23_12905.
* Aminofructose 6-phosphate <=> Iminoerythrose 4-phosphate. Aminofructose 6-phosphate + D-Ribose 5-phosphate <=> Iminoerythrose 4-phosphate + Sedoheptulose 7-phosphate (R06590, EC 2.2.1.1). Catalysed by transketolase: AWQ23_05255.
* AMP <=> ADP. ATP + AMP <=> 2 ADP (R00127, EC 2.7.4.3). Catalysed by adenylate kinase: AWQ23_05375.
* IMP <=> 1-(5'-Phosphoribosyl)-5-formamido-4-imidazolecarboxamide. IMP + H2O <=> 1-(5'-Phosphoribosyl)-5-formamido-4-imidazolecarboxamide (R01127, EC 3.5.4.10). Catalysed by phosphoribosylaminoimidazolecarboxamide formyltransferase / IMP cyclohydrolase: purH (AWQ23_08665).
* IMP <=> Xanthosine 5'-phosphate. IMP + NAD+ + H2O <=> Xanthosine 5'-phosphate + NADH + H+ (R01130, EC 1.1.1.205). Catalysed by IMP dehydrogenase: AWQ23_01480.
* Xanthosine 5'-phosphate <=> Xanthosine. Xanthosine 5'-phosphate + H2O <=> Xanthosine + Orthophosphate (R02719, EC 3.1.3.5). Catalysed by 5'/3'-nucleotidase: AWQ23_02615, AWQ23_07370.
* L-Asparagine <=> L-Aspartate. L-Asparagine + H2O <=> L-Aspartate + Ammonia (R00485, EC 3.5.1.1). Catalysed by L-asparaginase: AWQ23_05610; L-asparaginase / beta-aspartyl-peptidase: AWQ23_04275.
* Sulfate <=> Adenylyl sulfate. ATP + Sulfate <=> Diphosphate + Adenylyl sulfate (R00529, EC 2.7.7.4). Catalysed by sulfate adenylyltransferase: sat (AWQ23_06900).
* Ethanol <=> Acetaldehyde. Ethanol + NAD+ <=> Acetaldehyde + NADH + H+ (R00754, EC 1.1.1.1). Catalysed by S-(hydroxymethyl)glutathione dehydrogenase / alcohol dehydrogenase: AWQ23_04500.
* 5-Phosphoribosylamine <=> 5-Phospho-alpha-D-ribose 1-diphosphate. 5-Phosphoribosylamine + Diphosphate + L-Glutamate <=> L-Glutamine + 5-Phospho-alpha-D-ribose 1-diphosphate + H2O (R01072, EC 2.4.2.14). Catalysed by amidophosphoribosyltransferase: AWQ23_02910.
* L-Leucine <=> 4-Methyl-2-oxopentanoate. L-Leucine + 2-Oxoglutarate <=> 4-Methyl-2-oxopentanoate + L-Glutamate (R01090, EC 2.6.1.42). Catalysed by branched-chain amino acid aminotransferase: AWQ23_09485.
* beta-D-Glucose <=> beta-D-Glucose 6-phosphate. ATP + beta-D-Glucose <=> ADP + beta-D-Glucose 6-phosphate (R01600, EC 2.7.1.2). Catalysed by glucokinase: AWQ23_12150.
* alpha-D-Glucose <=> alpha-D-Glucose 6-phosphate. ATP + alpha-D-Glucose <=> ADP + alpha-D-Glucose 6-phosphate (R01786, EC 2.7.1.2). Catalysed by glucokinase: AWQ23_12150.
* N-Acetylornithine <=> N-Acetyl-L-glutamate 5-semialdehyde. N-Acetylornithine + 2-Oxoglutarate <=> N-Acetyl-L-glutamate 5-semialdehyde + L-Glutamate (R02283, EC 2.6.1.11). Catalysed by acetylornithine/N-succinyldiaminopimelate aminotransferase: AWQ23_01780.
* Bilirubin <=> Biliverdin. Bilirubin + NAD+ <=> Biliverdin + NADH + H+ (R02391, EC 1.3.1.24). Catalysed by biliverdin reductase: AWQ23_11570.
* Bilirubin <=> Biliverdin. Bilirubin + NADP+ <=> Biliverdin + NADPH + H+ (R02393, EC 1.3.1.24). Catalysed by biliverdin reductase: AWQ23_11570.
* Prunasin <=> Mandelonitrile. Prunasin + H2O <=> Mandelonitrile + D-Glucose (R02558, EC 3.2.1.21). Catalysed by beta-glucosidase: AWQ23_00510.
* Prunasin <=> Amygdalin. Prunasin + D-Glucose <=> Amygdalin + H2O (R02985, EC 3.2.1.21). Catalysed by beta-glucosidase: AWQ23_00510.
* 5-Phosphoribosylamine <=> 5'-Phosphoribosylglycinamide. ATP + 5-Phosphoribosylamine + Glycine <=> ADP + Orthophosphate + 5'-Phosphoribosylglycinamide (R04144, EC 6.3.4.13). Catalysed by phosphoribosylamine---glycine ligase: AWQ23_07210.
* 5'-Phosphoribosylglycinamide <=> 5'-Phosphoribosyl-N-formylglycinamide. 10-Formyltetrahydrofolate + 5'-Phosphoribosylglycinamide <=> Tetrahydrofolate + 5'-Phosphoribosyl-N-formylglycinamide (R04325, EC 2.1.2.2). Catalysed by phosphoribosylglycinamide formyltransferase 1: AWQ23_00035.
* 5'-Phosphoribosyl-N-formylglycinamide <=> 2-(Formamido)-N1-(5'-phosphoribosyl)acetamidine. ATP + 5'-Phosphoribosyl-N-formylglycinamide + L-Glutamine + H2O <=> ADP + Orthophosphate + 2-(Formamido)-N1-(5'-phosphoribosyl)acetamidine + L-Glutamate (R04463, EC 6.3.5.3). Catalysed by phosphoribosylformylglycinamidine synthase subunit PurS: AWQ23_07940; phosphoribosylformylglycinamidine synthase subunit PurQ / glutaminase: AWQ23_07935; phosphoribosylformylglycinamidine synthase subunit PurL: AWQ23_08535.
* 2-(Formamido)-N1-(5'-phosphoribosyl)acetamidine <=> Aminoimidazole ribotide. ATP + 2-(Formamido)-N1-(5'-phosphoribosyl)acetamidine <=> ADP + Orthophosphate + Aminoimidazole ribotide (R04208, EC 6.3.3.1). Catalysed by phosphoribosylformylglycinamidine cyclo-ligase: AWQ23_01875.
* Aminoimidazole ribotide <=> 5-Carboxyamino-1-(5-phospho-D-ribosyl)imidazole. ATP + Aminoimidazole ribotide + HCO3- <=> ADP + Orthophosphate + 5-Carboxyamino-1-(5-phospho-D-ribosyl)imidazole (R07404, EC 6.3.4.18). Catalysed by 5-(carboxyamino)imidazole ribonucleotide synthase: AWQ23_03190.
* 5-Carboxyamino-1-(5-phospho-D-ribosyl)imidazole <=> 1-(5-Phospho-D-ribosyl)-5-amino-4-imidazolecarboxylate (R07405, EC 5.4.99.18). Catalysed by 5-(carboxyamino)imidazole ribonucleotide mutase: AWQ23_14095.
* 1-(5-Phospho-D-ribosyl)-5-amino-4-imidazolecarboxylate <=> 1-(5'-Phosphoribosyl)-5-amino-4-(N-succinocarboxamide)-imidazole. ATP + 1-(5-Phospho-D-ribosyl)-5-amino-4-imidazolecarboxylate + L-Aspartate <=> ADP + Orthophosphate + 1-(5'-Phosphoribosyl)-5-amino-4-(N-succinocarboxamide)-imidazole (R04591, EC 6.3.2.6). Catalysed by phosphoribosylaminoimidazole-succinocarboxamide synthase: AWQ23_01740.
* 1-(5'-Phosphoribosyl)-5-amino-4-(N-succinocarboxamide)-imidazole <=> 1-(5'-Phosphoribosyl)-5-amino-4-imidazolecarboxamide. 1-(5'-Phosphoribosyl)-5-amino-4-(N-succinocarboxamide)-imidazole <=> Fumarate + 1-(5'-Phosphoribosyl)-5-amino-4-imidazolecarboxamide (R04559, EC 4.3.2.2). Catalysed by adenylosuccinate lyase: AWQ23_13225.
* 1-(5'-Phosphoribosyl)-5-amino-4-imidazolecarboxamide <=> 1-(5'-Phosphoribosyl)-5-formamido-4-imidazolecarboxamide. 10-Formyltetrahydrofolate + 1-(5'-Phosphoribosyl)-5-amino-4-imidazolecarboxamide <=> Tetrahydrofolate + 1-(5'-Phosphoribosyl)-5-formamido-4-imidazolecarboxamide (R04560, EC 2.1.2.3). Catalysed by phosphoribosylaminoimidazolecarboxamide formyltransferase / IMP cyclohydrolase: purH.
* 5'-Phosphoribosylglycinamide <=> 5'-Phosphoribosyl-N-formylglycinamide. Formate + ATP + 5'-Phosphoribosylglycinamide <=> ADP + Orthophosphate + 5'-Phosphoribosyl-N-formylglycinamide (R06974, EC 6.3.1.21). Catalysed by phosphoribosylglycinamide formyltransferase 2: purT (AWQ23_10170).
* Chlorophyllide <=> Protochlorophyllide. Chlorophyllide + NADP+ <=> Protochlorophyllide + NADPH + H+ (R03845, EC 1.3.1.33). Catalysed by protochlorophyllide reductase: AWQ23_01230.
* Chlorophyllide <=> Protochlorophyllide. Chlorophyllide + Oxidized ferredoxin + 2 ADP + 2 Orthophosphate <=> Protochlorophyllide + Reduced ferredoxin + 2 ATP + 2 H2O (R06282, EC 1.3.7.7). Catalysed by light-independent protochlorophyllide reductase subunit L: AWQ23_11685; light-independent protochlorophyllide reductase subunit N: AWQ23_11670; light-independent protochlorophyllide reductase subunit B: AWQ23_08465.
* Chlorophyllide <=> Chlorophyll a. Chlorophyllide + Phytyl diphosphate <=> Chlorophyll a + Diphosphate (R06284, EC 2.5.1.62). Catalysed by chlorophyll/bacteriochlorophyll a synthase: AWQ23_02900.
* Chlorophyllide b <=> Chlorophyll b. Chlorophyllide b + Phytyl diphosphate <=> Chlorophyll b + Diphosphate (R09067, EC 2.5.1.62). Catalysed by chlorophyll/bacteriochlorophyll a synthase: AWQ23_02900.
* Bacteriochlorophyllide a <=> Geranylgeranyl bacteriochlorophyllide a. Geranylgeranyl diphosphate + Bacteriochlorophyllide a <=> Geranylgeranyl bacteriochlorophyllide a + Diphosphate (R11514, EC 2.5.1.133). Catalysed by chlorophyll/bacteriochlorophyll a synthase: AWQ23_02900.
* Divinyl chlorophyllide a <=> Divinylprotochlorophyllide. Divinyl chlorophyllide a + NADP+ <=> Divinylprotochlorophyllide + NADPH + H+ (R06286, EC 1.3.1.33). Catalysed by protochlorophyllide reductase: AWQ23_01230.
* Bacteriochlorophyll a <=> Geranylgeranyl bacteriochlorophyllide a. Bacteriochlorophyll a + 3 NADP+ <=> Geranylgeranyl bacteriochlorophyllide a + 3 NADPH + 3 H+ (R11226, EC 1.3.1.111). Catalysed by geranylgeranyl diphosphate/geranylgeranyl-bacteriochlorophyllide a reductase: AWQ23_12350.
* UDP-glucose <=> D-Glucose 1-phosphate. UTP + D-Glucose 1-phosphate <=> Diphosphate + UDP-glucose (R00289, EC 2.7.7.9). Catalysed by UTP---glucose-1-phosphate uridylyltransferase: AWQ23_07125.
* D-Fructose <=> D-Fructose 6-phosphate. ATP + D-Fructose <=> ADP + D-Fructose 6-phosphate (R00760, EC 2.7.1.4). Catalysed by fructokinase: AWQ23_04590.
* UDP-glucose <=> Sucrose 6'-phosphate. UDP-glucose + D-Fructose 6-phosphate <=> UDP + Sucrose 6'-phosphate (R00766, EC 2.4.1.14). Catalysed by sucrose-phosphate synthase: AWQ23_04600.
* Sucrose 6'-phosphate <=> Sucrose. Sucrose 6'-phosphate + H2O <=> Sucrose + Orthophosphate (R00805, EC 3.1.3.24). Catalysed by sucrose-6-phosphatase: AWQ23_04595.
* Links UDP-glucose and UDP-6-sulfoquinovose. UDP-glucose + Sulfite <=> UDP-6-sulfoquinovose + H2O (R05775, EC 3.13.1.1). Catalysed by UDP-sulfoquinovose synthase: AWQ23_04400.
* Prephytoene diphosphate <=> all-trans-Phytoene + Diphosphate (R07270, EC 2.5.1.32). Catalysed by 15-cis-phytoene synthase: AWQ23_09725.
* Enzyme N6-(dihydrolipoyl)lysine + NAD+ <=> Enzyme N6-(lipoyl)lysine + NADH + H+ (R07618, EC 1.8.1.4). Catalysed by dihydrolipoyl dehydrogenase: AWQ23_05790.

Other genes on the map:
* AWQ23_02795: phosphate acyltransferase [K03621; EC 2.3.1.274]

Modules complete in this genome:
* Lysine biosynthesis, DAP aminotransferase pathway, aspartate => lysine (M00527)
* Tocopherol/tocotorienol biosynthesis, homogentisate + phytyl/geranylgeranyl-PP => tocopherol/tocotorienol (M00112)
* Valine/isoleucine biosynthesis, pyruvate => valine / 2-oxobutanoate => isoleucine (M00019)
* Cysteine biosynthesis, serine => cysteine (M00021)
* Tryptophan biosynthesis, chorismate => tryptophan (M00023)
* C10-C20 isoprenoid biosynthesis, bacteria (M00364)
* Threonine biosynthesis, aspartate => homoserine => threonine (M00018)
* Heme biosynthesis, plants and bacteria, glutamate => heme (M00121)
* C5 isoprenoid biosynthesis, non-mevalonate pathway (M00096)
* Lycopene biosynthesis, geranylgeranyl-PP => lycopene (M00097)
* Leucine biosynthesis, 2-oxoisovalerate => 2-oxoisocaproate (M00432)
* Ornithine-ammonia cycle (M00978)
* Zeaxanthin biosynthesis, lycopene => beta-carotene => zeaxanthin (M01045)

Related pathways:
* Glycolysis / Gluconeogenesis; Citrate cycle (TCA cycle); Pentose phosphate pathway; Ubiquinone and other terpenoid-quinone biosynthesis; Arginine biosynthesis; Purine metabolism; Alanine, aspartate and glutamate metabolism; Glycine, serine and threonine metabolism; Monobactam biosynthesis; Cysteine and methionine metabolism; Valine, leucine and isoleucine degradation; Valine, leucine and isoleucine biosynthesis; Lysine biosynthesis; Carbapenem biosynthesis; Histidine metabolism; Tryptophan metabolism; Phenylalanine, tyrosine and tryptophan biosynthesis; Novobiocin biosynthesis; Phenazine biosynthesis; Cyanoamino acid metabolism; Starch and sucrose metabolism; Streptomycin biosynthesis; Glycerophospholipid metabolism; Glyoxylate and dicarboxylate metabolism; Butanoate metabolism; Riboflavin metabolism; Pantothenate and CoA biosynthesis; Porphyrin metabolism; Terpenoid backbone biosynthesis; Carotenoid biosynthesis; Biosynthesis of various plant secondary metabolites
